28132.5 (emmamglass/PATHGENN): Starch and sucrose metabolism
Organism: Prevotella melaninogenica
9 reactions and 13 genes.
The model file names no subsystems; reactions are grouped by the subsystem or pathway that their identifiers have in BiGG, VMH, KEGG or MetaCyc, so a group may be only a fragment of its pathway.
The model names genes by KEGG entries, such as pmz:HMPREF0659_A6043. These are probably homologs, not this organism's own genes.

1. beta-D-Glucose 1-phosphate 1,6-phosphomutase (rxn01967_c), EC 5.4.2.6
   beta-D-Glucose 1-phosphate <=> beta-D-Glucose 6-phosphate  (cytosol)
   Genes: pmz:HMPREF0659_A6043 or peo:AS203_06720

2. 1,4-alpha-D-Glucan:orthophosphate alpha-D-glucosyltransferase (rxn31426_c), EC 2.4.1.1
   Amylose + Glucose-1-phosphate <=> Phosphate + Starch  (cytosol)
   Genes: pje:CRM71_07830 or osp:Odosp_0296 or pmz:HMPREF0659_A5154 or pmz:HMPREF0659_A5155

3. Adenosine Diphosphate Glucose Pyrophosphorylase (rxn19776_c), EC 2.7.7.27
   ATP + Glucose-1-phosphate => ADPglucose + PPi  (cytosol)
   Genes: psez:HME7025_01977

4. Udp-Glucuronate Decarboxylase (rxn32978_c), EC 4.1.1.35
   H+ + UDPglucuronate => UDP-xylose + CO2  (cytosol)
   Genes: pfus:ADJ77_05215

5. D-Glucoside glucohydrolase (rxn06403_c), EC 3.2.1.21
   D-Glucoside + H2O <=> ROH + D-Glucose  (cytosol)
   Genes: boa:Bovatus_01321

6. Cellobiose Glucohydrolase (rxn33580_c), EC 3.2.1.21
   CELB + H2O <=> 2 beta-D-Glucose  (cytosol)
   Genes: boa:Bovatus_01321

7. maltose glucohydrolase (rxn32595_c), EC 3.2.1.20
   Maltose + H2O <=> 2 ALPHA-D-GLUCOSE  (cytosol)
   Genes: pje:CRM71_08340 or arb:A9P82_00655

8. R06088 (rxn28256_c), EC 3.2.1.20, 3.2.1.26, 3.2.1.48
   H2O + Sucrose <=> ALPHA-D-GLUCOSE + FRUCTOSE  (cytosol)
   Genes: pje:CRM71_08340 or arb:A9P82_00655

9. Hexokinase (rxn38344_c), EC 2.7.1.1, 2.7.1.4
   FRUCTOSE + ATP <=> ADP + H+ + 6-O-phosphonato-beta-D-fructofuranose  (cytosol)
   Genes: pfus:ADJ77_05985 or pmz:HMPREF0659_A5128

Genes: pmz:HMPREF0659_A6043, peo:AS203_06720, pfus:ADJ77_05985, pmz:HMPREF0659_A5128, pje:CRM71_07830, osp:Odosp_0296, pmz:HMPREF0659_A5154, pmz:HMPREF0659_A5155, psez:HME7025_01977, pfus:ADJ77_05215, boa:Bovatus_01321, pje:CRM71_08340, arb:A9P82_00655